Cardiolipin Biosynthesis CL(22:5(7Z,10Z,13Z,16Z,19Z)/18:2(9Z,12Z)/18:4(6Z,9Z,12Z,15Z)/18:0) (SMP0705548)

Organism: Rattus norvegicus
Category: Metabolite Pathway / Metabolic

Summary:
Cardiolipin (CL) is an important component of the inner mitochondrial membrane where it constitutes about 20% of the total lipid composition. It is essential for the optimal function of numerous enzymes that are involved in mitochondrial energy metabolism (Wikipedia). Cardiolipin biosynthesis occurs mainly in the mitochondria, but there also exists an alternative synthesis route for CDP-diacylglycerol that takes place in the endoplasmic reticulum. This second route may supplement this pathway. All membrane-localized enzymes are coloured dark green in the image. First, dihydroxyacetone phosphate (or glycerone phosphate) from glycolysis is used by the cytosolic enzyme glycerol-3-phosphate dehydrogenase [NAD(+)] to synthesize sn-glycerol 3-phosphate. Second, the mitochondrial outer membrane enzyme glycerol-3-phosphate acyltransferase esterifies an acyl-group to the sn-1 position of sn-glycerol 3-phosphate to form 1-acyl-sn-glycerol 3-phosphate (lysophosphatidic acid or LPA). Third, the enzyme 1-acyl-sn-glycerol-3-phosphate acyltransferase converts LPA into phosphatidic acid (PA or 1,2-diacyl-sn-glycerol 3-phosphate) by esterifying an acyl-group to the sn-2 position of the glycerol backbone. PA is then transferred to the inner mitochondrial membrane to continue cardiolipin synthesis. Fourth, magnesium-dependent phosphatidate cytidylyltransferase catalyzes the conversion of PA into CDP-diacylglycerol. Fifth, CDP-diacylglycerol--glycerol-3-phosphate 3-phosphatidyltransferase synthesizes phosphatidylglycerophosphate (PGP). Sixth, phosphatidylglycerophosphatase and protein-tyrosine phosphatase dephosphorylates PGP to form phosphatidylglycerol (PG). Last, cardiolipin synthase catalyzes the synthesis of cardiolipin by transferring a phosphatidyl group from a second CDP-diacylglycerol to PG. It requires a divalent metal cation cofactor.

References:
PMID 15057822, PMID 22673903, PMID 15489334, PMID 15632090